AGORA2 Escherichia coli KTE36: Cell wall biosynthesis
Organism: Escherichia coli KTE36
39 reactions and 38 genes.

1. R07384 (CDPEAS)
   CMP + 2 proton + Plasmenylethanolamine <-> 1-Alkenyl-2-acylglycerol + CDP-ethanolamine(1-)  (cytosol)
   Genes: WG3_RS23000 or WP_000964122.1

2. Ethanolamine ammonia-lyase (ETHAAL), EC 4.3.1.7
   Ethanolamine -> Acetaldehyde + Ammonium  (cytosol)
   Genes: WG3_RS04785 or (WG3_RS04790 or WP_000372321.1) or (WG3_RS10835 or WP_000423742.1)

3. Ethanolamine phosphorylase (ETHAP), EC 4.99.1.-
   Ethanolamine + hydrogenphosphate -> (2-Aminoethyl)phosphonate + Hydrogen peroxide  (cytosol)
   Genes: WG3_RS22005

4. glucosamine-1-phosphate N-acetyltransferase (G1PACT), EC 2.3.1.157
   Acetyl-CoA + D-Glucosamine 1-phosphate -> N-Acetyl-D-glucosamine 1-phosphate + Coenzyme A + proton  (cytosol)
   Genes: 1169353.3.4632_5_4.peg

5. glutamine synthetase (uaaAgld) (GLNSP1), EC 6.3.1.2
   ATP + Ammonium + Undecaprenyl-diphospho-N-acetylmuramoyl-(N-acetylglucosamine)-L-alanyl-D-glutamyl-L-lysyl-D-alanyl-D-alanine -> ADP + proton + hydrogenphosphate + Undecaprenyl-diphospho-N-acetylmuramoyl-(N-acetylglucosamine)-L-alanyl-D-glutaminyl-L-lysyl-D-alanyl-D-alanine  (cytosol)
   Genes: WG3_RS18795

6. 3-hydroxybutyryl-CoA dehydrogenase (HBCD), EC 1.1.1.157
   3-hydroxyadipyl-CoA + Nicotinamide adenine dinucleotide -> 2 proton + Nicotinamide adenine dinucleotide - reduced + 3-Oxoadipyl-CoA  (cytosol)

7. Hexadecanoyl(palmitoyl)-glycerol-3-phosphate O-acyltransferase (HDG3PACT)
   Glycerol 3-phosphate + fa6coa,Iso-C16:0 CoA Isohexadecanoyl-CoA <-> 1-hexadecanoyl-sn-glycerol 3-phosphate + Coenzyme A  (cytosol)
   Genes: (WP_001272796.1 or WG3_RS17635) or (WG3_RS11040 and WG3_RS01065)

8. phosphoglucosamine mutase (PGAMT), EC 5.4.2.10
   D-Glucosamine 1-phosphate <-> D-Glucosamine 6-phosphate  (cytosol)
   Genes: 1169353.3.4008_3.peg

9. Stearoyl-glycerol-3-phosphate O-acyltransferase (SGAT)
   Glycerol 3-phosphate + Stearoyl-CoA (n-C18:0CoA) -> 1-octadecanoyl-sn-glycerol 3-phosphate + Coenzyme A  (cytosol)
   Genes: (WG3_RS17635 or WP_001272796.1) or (WG3_RS11040 and WG3_RS01065)

10. Tetradecanoyl-CoA(myristoyl)-glycerol-3-phosphate O-acyltransferase (TDG3PACT)
   Glycerol 3-phosphate + Tetradecanoyl-CoA (n-C14:0CoA) <-> 1-tetradecanoyl-sn-glycerol 3-phosphate + Coenzyme A  (cytosol)
   Genes: (WP_001272796.1 or WG3_RS17635) or (WG3_RS01065 and WG3_RS11040)

11. dTDP-4-amino-4,6-dideoxy-D-glucose transaminase (TDPAGTA), EC 2.6.1.59
   dTDP-4-dehydro-6-deoxy-alpha-D-glucose(2-) + L-glutamate -> 2-Oxoglutarate + dTDP-4-amino-4,6-dideoxy-D-galactose  (cytosol)
   Genes: WG3_RS19680

12. dTDP-4-amino-4,6-dideoxy-D-glucose acetyltransferase (TDPADGAT), EC 2.3.1.210
   Acetyl-CoA + dTDP-4-amino-4,6-dideoxy-D-galactose -> Coenzyme A + dTDP-4-acetamido-4,6-dideoxy-D-galactose + proton  (cytosol)
   Genes: WG3_RS19685

13. DTDP-4-Dehydrorhamnose 3, 5-Epimerase (TDPDRE), EC 5.1.3.13
   dTDP-4-dehydro-6-deoxy-alpha-D-glucose(2-) -> dTDP-4-dehydro-6-deoxy-L-mannose(2-)  (cytosol)
   Genes: WG3_RS05900 or WP_001100791.1

14. myristoyl-lipoteichoic acid synthesis (n=24), linked, N-acetylglucosamine substituted (TECA5S140), EC 2.7.8.-
   Myristoyllipoteichoic acid (n=24), linked, unsubstituted + 24 UDP-N-acetyl-alpha-D-glucosamine(2-) <-> 24 proton + Myristoyllipoteichoic acid (n=24), linked, N-acetyl-D-glucosamine + 24 UDP  (cytosol)
   Genes: WG3_RS19715

15. palmitoyl-lipoteichoic acid synthesis (n=24), linked, N-acetylglucosamine substituted (TECA5S160), EC 2.7.8.-
   Palmitoyllipoteichoic acid (n=24), linked, unsubstituted + 24 UDP-N-acetyl-alpha-D-glucosamine(2-) <-> 24 proton + Palmitoyllipoteichoic acid (n=24), linked, N-acetyl-D-glucosamine + 24 UDP  (cytosol)
   Genes: WG3_RS19715

16. stearoyl-lipoteichoic acid synthesis (n=24), linked, N-acetylglucosamine substituted (TECA5S180), EC 2.7.8.-
   Stearoyllipoteichoic acid (n=24), linked, unsubstituted + 24 UDP-N-acetyl-alpha-D-glucosamine(2-) <-> 24 proton + Stearoyllipoteichoic acid (n=24), linked, N-acetyl-D-glucosamine + 24 UDP  (cytosol)
   Genes: WG3_RS19715

17. anteisopentadecanoyl-lipoteichoic acid synthesis (n=24), linked, N-acetylglucosamine substituted (TECA5SAI15), EC 2.7.8.-
   Anteisopentadecanoyllipoteichoic acid (n=24), linked, unsubstituted + 24 UDP-N-acetyl-alpha-D-glucosamine(2-) <-> Anteisopentadecanoyllipoteichoic acid (n=24), linked, N-acetyl-D-glucosamine + 24 proton + 24 UDP  (cytosol)
   Genes: WG3_RS19715

18. anteisoheptadecanoyl-lipoteichoic acid synthesis (n=24), linked, N-acetylglucosamine substituted (TECA5SAI17), EC 2.7.8.-
   Anteisoheptadecanoyllipoteichoic acid (n=24), linked, unsubstituted + 24 UDP-N-acetyl-alpha-D-glucosamine(2-) <-> Anteisoheptadecanoyllipoteichoic acid (n=24), linked, N-acetyl-D-glucosamine + 24 proton + 24 UDP  (cytosol)
   Genes: WG3_RS19715

19. isotetradecanoyl-lipoteichoic acid synthesis (n=24), linked, N-acetylglucosamine substituted (TECA5SI14), EC 2.7.8.-
   Isotetradecanoyllipoteichoic acid (n=24), linked, unsubstituted + 24 UDP-N-acetyl-alpha-D-glucosamine(2-) <-> 24 proton + Isotetradecanoyllipoteichoic acid (n=24), linked, N-acetyl-D-glucosamine + 24 UDP  (cytosol)
   Genes: WG3_RS19715

20. isopentadecanoyl-lipoteichoic acid synthesis (n=24), linked, N-acetylglucosamine substituted (TECA5SI15), EC 2.7.8.-
   Isopentadecanoyllipoteichoic acid (n=24), linked, unsubstituted + 24 UDP-N-acetyl-alpha-D-glucosamine(2-) <-> 24 proton + Isopentadecanoyllipoteichoic acid (n=24), linked, N-acetyl-D-glucosamine + 24 UDP  (cytosol)
   Genes: WG3_RS19715

21. isohexadecanoyl-lipoteichoic acid synthesis (n=24), linked, N-acetylglucosamine substituted (TECA5SI16), EC 2.7.8.-
   Isohexadecanoyllipoteichoic acid (n=24), linked, unsubstituted + 24 UDP-N-acetyl-alpha-D-glucosamine(2-) <-> 24 proton + Isohexadecanoyllipoteichoic acid (n=24), linked, N-acetyl-D-glucosamine + 24 UDP  (cytosol)
   Genes: WG3_RS19715

22. isoheptadecanoyl-lipoteichoic acid synthesis (n=24), linked, N-acetylglucosamine substituted (TECA5SI17), EC 2.7.8.-
   Isoheptadecanoyllipoteichoic acid (n=24), linked, unsubstituted + 24 UDP-N-acetyl-alpha-D-glucosamine(2-) <-> 24 proton + Isoheptadecanoyllipoteichoic acid (n=24), linked, N-acetyl-D-glucosamine + 24 UDP  (cytosol)
   Genes: WG3_RS19715

23. UDP-N-acetylenolpyruvoylglucosamine reductase (UAPGR), EC 1.1.1.158
   proton + Nicotinamide adenine dinucleotide phosphate - reduced + UDP-N-acetyl-3-O-(1-carboxyvinyl)-D-glucosamine -> Nicotinamide adenine dinucleotide phosphate + UDP-N-acetylmuramate  (cytosol)
   Genes: WP_001016664.1 or WG3_RS18100

24. UDP-N-acetylmuramoyl-L-alanine synthetase (UAMAS), EC 6.3.2.8
   L-alanine + ATP + UDP-N-acetylmuramate -> ADP + proton + hydrogenphosphate + UDP-N-acetylmuramoyl-L-alanine  (cytosol)
   Genes: WG3_RS22980 or (WP_000919226.1 or WP_000044851.1)

25. UDP-N-acetylmuramoyl-L-alanyl-D-glutamate synthetase (UAMAGS), EC 6.3.2.9
   ATP + D-Glutamate + UDP-N-acetylmuramoyl-L-alanine -> ADP + proton + hydrogenphosphate + UDP-N-acetylmuramoyl-L-alanyl-D-glutamate  (cytosol)
   Genes: WG3_RS22995

26. UDP-N-acetylmuramoyl-L-alanyl-D-glutamate:L-lysine ligase (AMAGLL)
   ATP + L-lysine + UDP-N-acetylmuramoyl-L-alanyl-D-glutamate <-> ADP + proton + hydrogenphosphate + UDP-N-acetylmuramoyl-L-alanyl-alpha-D-glutamyl-L-lysine  (cytosol)
   Genes: WG3_RS02100 or WP_001298273.1

27. UDP-N-acetylmuramoyl-L-alanyl-D-glutamyl-meso-2,6-diaminopimelate synthetase (UAAGDS), EC 6.3.2.13
   meso-2,6-Diaminoheptanedioate + ATP + UDP-N-acetylmuramoyl-L-alanyl-D-glutamate -> ADP + proton + hydrogenphosphate + UDP-N-acetylmuramoyl-L-alanyl-D-gamma-glutamyl-meso-2,6-diaminopimelate  (cytosol)
   Genes: WG3_RS23010

28. UDP-N-acetylmuramoyl-L-alanyl-D-glutamyl-meso-2,6-diaminopimeloyl-D-alanyl-D-alanine synthetase (UGMDDS), EC 6.3.2.15
   D-Alanyl-D-alanine + ATP + UDP-N-acetylmuramoyl-L-alanyl-D-gamma-glutamyl-meso-2,6-diaminopimelate -> ADP + proton + hydrogenphosphate + UDP-N-acetylmuramoyl-L-alanyl-D-glutamyl-meso-2,6-diaminopimeloyl-D-alanyl-D-alanine  (cytosol)

29. phospho-N-acetylmuramoyl-pentapeptide-transferase (meso-2,6-diaminopimelate) (PAPPT3), EC 2.7.8.13
   Undecaprenyl phosphate + UDP-N-acetylmuramoyl-L-alanyl-D-glutamyl-meso-2,6-diaminopimeloyl-D-alanyl-D-alanine -> Undecaprenyl-diphospho-N-acetylmuramoyl-L-alanyl-D-glutamyl-meso-2,6-diaminopimeloyl-D-alanyl-D-alanine + UMP  (cytosol)
   Genes: WG3_RS23000 or WP_000964122.1

30. UDP-N-acetylglucosamine-N-acetylmuramyl-(pentapeptide)pyrophosphoryl-undecaprenol N-acetylglucosamine transferase (UAGPT3), EC 2.4.1.227
   UDP-N-acetyl-alpha-D-glucosamine(2-) + Undecaprenyl-diphospho-N-acetylmuramoyl-L-alanyl-D-glutamyl-meso-2,6-diaminopimeloyl-D-alanyl-D-alanine -> proton + Undecaprenyl-diphospho-N-acetylmuramoyl-(N-acetylglucosamine)-L-ala-D-glu-meso-2,6-diaminopimeloyl-D-ala-D-ala + UDP  (cytosol)
   Genes: WG3_RS22985 or WP_000016559.1

31. glutamine synthetase (uaagmda) (GLNSP3), EC 6.3.1.2
   ATP + Ammonium + Undecaprenyl-diphospho-N-acetylmuramoyl-(N-acetylglucosamine)-L-ala-D-glu-meso-2,6-diaminopimeloyl-D-ala-D-ala -> ADP + proton + hydrogenphosphate + Undecaprenyl-diphospho-N-acetylmuramoyl-(N-acetylglucosamine)-L-alanyl-D-glutaminyl-meso-2,6-diaminopimeloyl-D-alanyl-D-alanine  (cytosol)
   Genes: WG3_RS18795

32. Peptidoglycan subunit synthesis (PEPGLY)
   Peptidoglycan polymer (n-1 subunits) + proton + Undecaprenyl-diphospho-N-acetylmuramoyl-(N-acetylglucosamine)-L-ala-D-glu-meso-2,6-diaminopimeloyl-D-ala-D-ala -> Peptidoglycan polymer (n subunits) + Carbon dioxide + Undecaprenyl diphosphate  (cytosol)
   Genes: WG3_RS22675 or WG3_RS21895

33. undecaprenyl-diphosphatase (UDCPDP), EC 3.6.1.27
   Water + Undecaprenyl diphosphate -> proton + hydrogenphosphate + Undecaprenyl phosphate  (cytosol)
   Genes: WP_001301859.1 or WP_001305111.1 or WG3_RS01075

34. UDP-N-acetylglucosamine:undecaprenylphosphate N-acetylglucosamine -1-phosphate transferase (ACGAMT), EC 2.7.8.33
   UDP-N-acetyl-alpha-D-glucosamine(2-) + Undecaprenyl phosphate -> UMP + Undecaprenyl diphospho N-acetyl-glucosamine  (cytosol)
   Genes: WG3_RS19715

35. phospho-N-acetylmuramoyl-pentapeptide-transferase (gamma-glutamate) (PAPPT2), EC 2.7.8.13
   UDP-N-acetylmuramoyl-L-alanyl-gamma-D-glutamyl-L-lysyl-D-alanyl-D-alanine + Undecaprenyl phosphate -> Undecaprenyl-diphospho-N-acetylmuramoyl-L-alanyl-gamma-D-glutamyl-L-lysyl-D-alanyl-D-alanine + UMP  (cytosol)
   Genes: WP_000964122.1 or WG3_RS23000

36. UDP-N-acetylglucosamine-N-acetylmuramyl-(pentapeptide)pyrophosphoryl-undecaprenol N-acetylglucosamine transferase (UAGPT2), EC 2.4.1.227
   Undecaprenyl-diphospho-N-acetylmuramoyl-L-alanyl-gamma-D-glutamyl-L-lysyl-D-alanyl-D-alanine + UDP-N-acetyl-alpha-D-glucosamine(2-) -> proton + Undecaprenyl-diphospho-N-acetylmuramoyl-(N-acetylglucosamine)-L-alanyl-gamma-D-glutamyl-L-lysyl-D-alanyl-D-alanine + UDP  (cytosol)
   Genes: WP_000016559.1 or WG3_RS22985

37. glutamine synthetase (uaaGgla) (GLNSP2), EC 6.3.1.2
   ATP + Ammonium + Undecaprenyl-diphospho-N-acetylmuramoyl-(N-acetylglucosamine)-L-alanyl-gamma-D-glutamyl-L-lysyl-D-alanyl-D-alanine -> ADP + proton + hydrogenphosphate + Undecaprenyl-diphospho-N-acetylmuramoyl-(N-acetylglucosamine)-L-alanyl-D-isoglutaminyl-L-lysyl-D-alanyl-D-alanine  (cytosol)
   Genes: WG3_RS18795

38. Undecaprenyl diphosphate synthase (UDCPDPS), EC 2.5.1.31
   Farnesyl diphosphate + 8 Isopentenyl diphosphate -> 8 Diphosphate + Undecaprenyl diphosphate  (cytosol)
   Genes: WG3_RS22560

39. URFGTT, EC 2.1.1.-
   2-Octaprenyl-6-methoxy-1,4-benzoquinone + S-Adenosyl-L-methionine -> 2-Octaprenyl-3-methyl-6-methoxy-1,4-benzoquinone + S-Adenosyl-L-homocysteine + proton  (cytosol)
   Genes: 1169353.3.4741_13.peg